Oxidative Phosphorylation in an organism or community that the file does not name
Subsystem of SRR9275425.asm1 (Gibbons-Lab/2021_microbiome_course_data), a genome-scale metabolic model of an organism or community that the file does not name. It holds 13 reactions and 17 genes.
The model file names no subsystems; reactions are grouped by the subsystem or pathway that their identifiers have in BiGG, VMH, KEGG or MetaCyc, so a group may be only a fragment of its pathway.

1. ATP synthase (four protons for one ATP) (periplasm), EC 3.6.3.14
   ADP [cytosol] + 4 H+ [periplasm] + Phosphate [cytosol] <-> ATP [cytosol] + H2O [cytosol] + 3 H+ [cytosol]
   Genes: (k141_40_48 and k141_40_49 and k141_40_50) or (k141_40_48 and k141_40_50 and k141_40_54) or (k141_40_48 and k141_40_49 and k141_40_50 and k141_40_54)

2. Calcium transport via ABC system, EC 3.6.3.8
   ATP [cytosol] + Calcium [extracellular space] + H2O [cytosol] -> ADP [cytosol] + Calcium [cytosol] + H+ [cytosol] + Phosphate [cytosol]
   Genes: k141_47_1

3. Cytochrome oxidase bd (menaquinol-8: 2 protons) (periplasm)
   2 H+ [cytosol] + Menaquinol 8 [cytosol] + 0.5 O2 [cytosol] -> H2O [cytosol] + 2 H+ [periplasm] + Menaquinone 8 [cytosol]
   Genes: k141_14_18 and k141_58_45

4. NADH dehydrogenase (ubiquinone-8 )
   H+ + NADH + Ubiquinone-8 -> NAD+ + Ubiquinol-8  (cytosol)
   Genes: k141_19_13

5. NADPH Quinone Reductase (Ubiquinone-8)
   H+ + NADPH + Ubiquinone-8 -> NADP+ + Ubiquinol-8  (cytosol)
   Genes: k141_19_13

6. NAD transhydrogenase, EC 1.6.1.1, 1.6.1.2, 1.6.1.3
   NAD+ + NADPH -> NADH + NADP+  (cytosol)
   Genes: k141_34_114 or (k141_34_114 and k141_34_116) or (k141_34_114 and k141_34_115 and k141_34_116)

7. Polyphosphate kinase
   ATP + Phosphate -> ADP + Diphosphate  (cytosol)
   Genes: k141_30_19 or k141_41_58

8. Polyphosphate kinase
   ATP + Diphosphate -> ADP + Inorganic triphosphate  (cytosol)
   Genes: k141_30_19 or k141_41_58

9. Succinate dehyrdogenase
   FADH2 + Ubiquinone-8 -> FAD + Ubiquinol-8  (cytosol)
   Genes: k141_34_28

10. Succinate dehydrogenase (irreversible)
   Ubiquinone-8 + Succinate -> Fumarate + Ubiquinol-8  (cytosol)
   Genes: k141_34_28

11. Tetrathionate Dehydrogenase ubiquinone 8  periplasm
   Ubiquinol-8 [cytosol] + Tetrathionate [periplasm] -> 2 H+ [periplasm] + Ubiquinone-8 [cytosol] + 2 Thiosulfate [periplasm]

12. NAD(P) transhydrogenase (periplasm), EC 1.6.1.1
   2 H+ [periplasm] + NADH [cytosol] + NADP+ [cytosol] -> 2 H+ [cytosol] + NAD+ [cytosol] + NADPH [cytosol]
   Genes: k141_34_114 and k141_34_116

13. Thioredoxin reductase (NADPH), EC 1.6.4.5, 1.8.1.9
   H+ + NADPH + Oxidized thioredoxin -> NADP+ + Reduced thioredoxin  (cytosol)
   Genes: k141_60_58 or k141_61_23 or k141_64_35 or (k141_60_58 and k141_61_23)

Genes: k141_40_48, k141_40_49, k141_40_50, k141_40_54, k141_47_1, k141_14_18, k141_58_45, k141_19_13, k141_34_114, k141_34_116, k141_34_115, k141_30_19, k141_41_58, k141_34_28, k141_60_58, k141_61_23, k141_64_35